iaz_sbml3 (SystemsBioinformatics/cbmpy): Histidine metabolism
Organism: Saccharomyces cerevisiae S288C
11 reactions and 13 genes.
The model file names no subsystems; reactions are grouped by the subsystem or pathway that their identifiers have in BiGG, VMH, KEGG or MetaCyc, so a group may be only a fragment of its pathway.

- L Glutamine + 5 5 phospho 1 deoxyribulos 1 ylamino methylideneamino 1 5 phosphoribosyl imidazole 4 carboxamide => 5 Amino 1 5 Phospho D ribosyl imidazole 4 carboxamide + D erythro 1 Imidazol 4 yl glycerol 3 phosphate + L Glutamate + H in the cytosol. Imidazole glycerol 3 phosphate synthase (EC 2.4.2.-, 4.1.3.-, 4.3.2.), encoded by HIS7.
- D erythro 1 Imidazol 4 yl glycerol 3 phosphate => H2O + 3 Imidazol 4 yl 2 oxopropyl phosphate in the cytosol. imidazoleglycerol phosphate dehydratase (EC 4.2.1.19), encoded by HIS3.
- L Glutamate + 3 Imidazol 4 yl 2 oxopropyl phosphate => 2 Oxoglutarate + L Histidinol phosphate in the cytosol. histidinol phosphate transaminase (EC 2.6.1.9), encoded by HIS5.
- H2O + L Histidinol phosphate => L Histidinol + Phosphate in the cytosol. histidinol phosphatase (EC 3.1.3.15), encoded by HIS2.
- H2O + L Histidinol + 2 NAD+ => 3 H + L Histidine + 2 Nicotinamide adenine dinucleotide reduced in the cytosol. histidinol dehydrogenase (EC 1.1.1.23), encoded by HIS4.
- S Adenosyl L methionine + L Histidine => N pai Methyl L histidine + S Adenosyl L homocysteine + H in the cytosol. hnRNP arginine N methyltransferase (EC 2.1.1.-), encoded by HMT1.
- ATP + alpha D Ribose 5 phosphate <=> AMP + H + 5 Phospho alpha D ribose 1 diphosphate in the cytosol. phosphoribosylpyrophosphate synthetase (EC 2.7.6.1), encoded by (PRS1 and PRS3) or (PRS2 and PRS5) or (PRS4 and PRS5).
- ATP + 5 Phospho alpha D ribose 1 diphosphate => Diphosphate + 1 5 Phosphoribosyl ATP in the cytosol. ATP phosphoribosyltransferase (EC 2.4.2.17), encoded by HIS1.
- H2O + 1 5 Phosphoribosyl ATP => H + Diphosphate + 1 5 Phosphoribosyl AMP in the cytosol. phosphoribosyl ATP pyrophosphatase (EC 3.6.1.31), encoded by HIS4.
- H2O + 1 5 Phosphoribosyl AMP => 1 5 Phosphoribosyl 5 5 phosphoribosylamino methylideneaminoimidazole 4 carboxamide in the cytosol. phosphoribosyl AMP cyclohydrolase (EC 3.5.4.19), encoded by HIS4.
- Allantoate + H2O <=> Ureidoglycolate + Urea in the cytosol. Allantoate amidinohydrolase reversible (EC 3.5.3.4), encoded by DAL2.

Genes: HIS5, HMT1, HIS1, HIS4, HIS3, HIS7, PRS1, PRS3, PRS2, PRS5, PRS4, DAL2, HIS2